# Biosynthesis of secondary metabolites - Alkalitalea saponilacus (part 1 of 2)
KEGG pathway asx01110
Organism: Alkalitalea saponilacus (Prokaryotes > Bacteria > Bacteroidota > Alkalitalea)
Projected from a reference pathway through KEGG orthologs, so not all of it need apply to this organism.
Only part of this genome's gene assignments is listed here.
Class: Pathway map

Heme biosynthesis, plants and bacteria, glutamate => heme (module M00121, complete in this genome):
1. L-Glutamate <=> L-Glutamyl-tRNA(Glu). tRNA(Glu) + L-Glutamate + ATP <=> L-Glutamyl-tRNA(Glu) + Diphosphate + AMP (R05578, EC 6.1.1.17). Catalysed by glutamyl-tRNA synthetase: CDL62_09795.
2. L-Glutamyl-tRNA(Glu) <=> (S)-4-Amino-5-oxopentanoate. L-Glutamyl-tRNA(Glu) + NADPH + H+ <=> (S)-4-Amino-5-oxopentanoate + tRNA(Glu) + NADP+ (R04109, EC 1.2.1.70). Catalysed by glutamyl-tRNA reductase: CDL62_00280.
3. (S)-4-Amino-5-oxopentanoate <=> 5-Aminolevulinate. 5-Aminolevulinate <=> (S)-4-Amino-5-oxopentanoate (R02272, EC 5.4.3.8). Catalysed by glutamate-1-semialdehyde 2,1-aminomutase: hemL (CDL62_00260).
4. 5-Aminolevulinate <=> Porphobilinogen. 2 5-Aminolevulinate <=> Porphobilinogen + 2 H2O (R00036, EC 4.2.1.24). Catalysed by porphobilinogen synthase: CDL62_00265.
5. Porphobilinogen <=> Hydroxymethylbilane. 4 Porphobilinogen + H2O <=> Hydroxymethylbilane + 4 Ammonia (R00084, EC 2.5.1.61). Catalysed by hydroxymethylbilane synthase: CDL62_00275.
6. Hydroxymethylbilane <=> Uroporphyrinogen III. Hydroxymethylbilane <=> Uroporphyrinogen III + H2O (R03165, EC 4.2.1.75). Catalysed by uroporphyrinogen-III synthase: CDL62_00270, CDL62_08190; uroporphyrinogen III methyltransferase / synthase: cobA (CDL62_02855).
7. Uroporphyrinogen III <=> Coproporphyrinogen III. Uroporphyrinogen III <=> Coproporphyrinogen III + 4 CO2 (R03197, EC 4.1.1.37). Catalysed by uroporphyrinogen decarboxylase: CDL62_00255, CDL62_18430.
8. Coproporphyrinogen III <=> Protoporphyrinogen IX. Coproporphyrinogen III + Oxygen <=> Protoporphyrinogen IX + 2 CO2 + 2 H2O (R03220, EC 1.3.3.3). Catalysed by coproporphyrinogen III oxidase: CDL62_01835. Alternatively: Coproporphyrinogen III + 2 S-Adenosyl-L-methionine <=> Protoporphyrinogen IX + 2 CO2 + 2 L-Methionine + 2 5'-Deoxyadenosine (R06895, EC 1.3.98.3). Catalysed by oxygen-independent coproporphyrinogen III oxidase: hemN (CDL62_00340).
9. Protoporphyrinogen IX <=> Protoporphyrin. Protoporphyrinogen IX + 3 Oxygen <=> Protoporphyrin + 3 Hydrogen peroxide (R03222, EC 1.3.3.4). Catalysed by protoporphyrinogen/coproporphyrinogen III oxidase: hemG (CDL62_00335). Alternatively: Protoporphyrinogen IX + 3 Quinone <=> Protoporphyrin + 3 Hydroquinone (R09489, EC 1.3.5.3). Catalysed by menaquinone-dependent protoporphyrinogen oxidase: CDL62_00320.
10. Protoporphyrin <=> Heme. Protoporphyrin + Fe2+ <=> Heme + 2 H+ (R00310, EC 4.98.1.1). Catalysed by protoporphyrin/coproporphyrin ferrochelatase: CDL62_01830.

Valine/isoleucine biosynthesis, pyruvate => valine / 2-oxobutanoate => isoleucine (module M00019, complete in this genome):
1. Pyruvate <=> (S)-2-Acetolactate. (S)-2-Acetolactate + CO2 <=> 2 Pyruvate (R00226, EC 2.2.1.6). Catalysed by acetolactate synthase I/II/III large subunit: ilvB (CDL62_07390); acetolactate synthase I/III small subunit: ilvN (CDL62_07385).
2. (S)-2-Acetolactate <=> 3-Hydroxy-3-methyl-2-oxobutanoic acid (R05071, EC 1.1.1.86). Catalysed by ketol-acid reductoisomerase: ilvC (CDL62_07380).
3. 3-Hydroxy-3-methyl-2-oxobutanoic acid <=> (R)-2,3-Dihydroxy-3-methylbutanoate. (R)-2,3-Dihydroxy-3-methylbutanoate + NADP+ <=> 3-Hydroxy-3-methyl-2-oxobutanoic acid + NADPH + H+ (R04440, EC 1.1.1.86). Catalysed by ketol-acid reductoisomerase: ilvC.
  Alternative to steps 2-3: (S)-2-Acetolactate => (R)-2,3-Dihydroxy-3-methylbutanoate. (R)-2,3-Dihydroxy-3-methylbutanoate + NADP+ <=> (S)-2-Acetolactate + NADPH + H+ (R04439, EC 1.1.1.86). Catalysed by ketol-acid reductoisomerase: ilvC.
4. (R)-2,3-Dihydroxy-3-methylbutanoate <=> 3-Methyl-2-oxobutanoic acid. (R)-2,3-Dihydroxy-3-methylbutanoate <=> 3-Methyl-2-oxobutanoic acid + H2O (R04441, EC 4.2.1.9). Catalysed by dihydroxy-acid dehydratase: CDL62_07395, ilvD (CDL62_16180).
5. 3-Methyl-2-oxobutanoic acid <=> L-Valine. L-Valine + 2-Oxoglutarate <=> 3-Methyl-2-oxobutanoic acid + L-Glutamate (R01214, EC 2.6.1.42). Catalysed by branched-chain amino acid aminotransferase: CDL62_08225, CDL62_18425.
6. New starting compound: 2-Oxobutanoate <=> (S)-2-Aceto-2-hydroxybutanoate. Pyruvate + 2-Oxobutanoate <=> (S)-2-Aceto-2-hydroxybutanoate + CO2 (R08648, EC 2.2.1.6). Catalysed by acetolactate synthase I/II/III large subunit: ilvB; acetolactate synthase I/III small subunit: ilvN.
7. (S)-2-Aceto-2-hydroxybutanoate <=> (R)-3-Hydroxy-3-methyl-2-oxopentanoate (R05069, EC 1.1.1.86). Catalysed by ketol-acid reductoisomerase: ilvC.
8. (R)-3-Hydroxy-3-methyl-2-oxopentanoate <=> (R)-2,3-Dihydroxy-3-methylpentanoate. (R)-2,3-Dihydroxy-3-methylpentanoate + NADP+ <=> (R)-3-Hydroxy-3-methyl-2-oxopentanoate + NADPH + H+ (R05068, EC 1.1.1.86). Catalysed by ketol-acid reductoisomerase: ilvC.
9. (R)-2,3-Dihydroxy-3-methylpentanoate <=> (S)-3-Methyl-2-oxopentanoic acid. (R)-2,3-Dihydroxy-3-methylpentanoate <=> (S)-3-Methyl-2-oxopentanoic acid + H2O (R05070, EC 4.2.1.9). Catalysed by dihydroxy-acid dehydratase: CDL62_07395, ilvD.
10. (S)-3-Methyl-2-oxopentanoic acid <=> L-Isoleucine. L-Isoleucine + 2-Oxoglutarate <=> (S)-3-Methyl-2-oxopentanoic acid + L-Glutamate (R02199, EC 2.6.1.42). Catalysed by branched-chain amino acid aminotransferase: CDL62_08225, CDL62_18425.

C5 isoprenoid biosynthesis, non-mevalonate pathway (module M00096, complete in this genome):
1. D-Glyceraldehyde 3-phosphate + Pyruvate <=> 1-Deoxy-D-xylulose 5-phosphate. Pyruvate + D-Glyceraldehyde 3-phosphate <=> 1-Deoxy-D-xylulose 5-phosphate + CO2 (R05636, EC 2.2.1.7). Catalysed by 1-deoxy-D-xylulose-5-phosphate synthase: dxs (CDL62_09435).
2. 1-Deoxy-D-xylulose 5-phosphate <=> 2-C-Methyl-D-erythritol 4-phosphate. 2-C-Methyl-D-erythritol 4-phosphate + NADP+ <=> 1-Deoxy-D-xylulose 5-phosphate + NADPH + H+ (R05688, EC 1.1.1.267). Catalysed by 1-deoxy-D-xylulose-5-phosphate reductoisomerase: CDL62_10375.
3. 2-C-Methyl-D-erythritol 4-phosphate <=> 4-(Cytidine 5'-diphospho)-2-C-methyl-D-erythritol. 2-C-Methyl-D-erythritol 4-phosphate + CTP <=> 4-(Cytidine 5'-diphospho)-2-C-methyl-D-erythritol + Diphosphate (R05633, EC 2.7.7.60). Catalysed by 2-C-methyl-D-erythritol 4-phosphate cytidylyltransferase: CDL62_06700.
4. 4-(Cytidine 5'-diphospho)-2-C-methyl-D-erythritol <=> 2-Phospho-4-(cytidine 5'-diphospho)-2-C-methyl-D-erythritol. 4-(Cytidine 5'-diphospho)-2-C-methyl-D-erythritol + ATP <=> 2-Phospho-4-(cytidine 5'-diphospho)-2-C-methyl-D-erythritol + ADP (R05634, EC 2.7.1.148). Catalysed by 4-diphosphocytidyl-2-C-methyl-D-erythritol kinase: CDL62_02545.
5. 2-Phospho-4-(cytidine 5'-diphospho)-2-C-methyl-D-erythritol <=> 2-C-Methyl-D-erythritol 2,4-cyclodiphosphate. 2-Phospho-4-(cytidine 5'-diphospho)-2-C-methyl-D-erythritol <=> 2-C-Methyl-D-erythritol 2,4-cyclodiphosphate + CMP (R05637, EC 4.6.1.12). Catalysed by 2-C-methyl-D-erythritol 2,4-cyclodiphosphate synthase: CDL62_11270.
6. 2-C-Methyl-D-erythritol 2,4-cyclodiphosphate <=> 1-Hydroxy-2-methyl-2-butenyl 4-diphosphate. 2-C-Methyl-D-erythritol 2,4-cyclodiphosphate + 2 Reduced ferredoxin <=> 1-Hydroxy-2-methyl-2-butenyl 4-diphosphate + H2O + 2 Oxidized ferredoxin (R08689, EC 1.17.7.1). Catalysed by (E)-4-hydroxy-3-methylbut-2-enyl-diphosphate synthase: ispG (CDL62_07105). Alternatively: 1-Hydroxy-2-methyl-2-butenyl 4-diphosphate + H2O + Oxidized flavodoxin <=> 2-C-Methyl-D-erythritol 2,4-cyclodiphosphate + Reduced flavodoxin (R10859, EC 1.17.7.3). Catalysed by (E)-4-hydroxy-3-methylbut-2-enyl-diphosphate synthase: ispG.
7. 1-Hydroxy-2-methyl-2-butenyl 4-diphosphate <=> Isopentenyl diphosphate. 1-Hydroxy-2-methyl-2-butenyl 4-diphosphate + 2 Reduced ferredoxin + 2 H+ <=> Isopentenyl diphosphate + 2 Oxidized ferredoxin + H2O (R05884, EC 1.17.7.4). Catalysed by 4-hydroxy-3-methylbut-2-en-1-yl diphosphate reductase: CDL62_06000.
8. Isopentenyl diphosphate <=> Dimethylallyl diphosphate (R01123, EC 5.3.3.2). Catalysed by isopentenyl-diphosphate Delta-isomerase: CDL62_00370.

Lysine biosynthesis, DAP aminotransferase pathway, aspartate => lysine (module M00527, complete in this genome):
1. L-Aspartate <=> 4-Phospho-L-aspartate. ATP + L-Aspartate <=> ADP + 4-Phospho-L-aspartate (R00480, EC 2.7.2.4). Catalysed by aspartate kinase: CDL62_04115, CDL62_05235; bifunctional aspartokinase / homoserine dehydrogenase 1: CDL62_01900.
2. 4-Phospho-L-aspartate <=> L-Aspartate 4-semialdehyde. L-Aspartate 4-semialdehyde + Orthophosphate + NADP+ <=> 4-Phospho-L-aspartate + NADPH + H+ (R02291, EC 1.2.1.11). Catalysed by aspartate-semialdehyde dehydrogenase: CDL62_09365.
3. L-Aspartate 4-semialdehyde <=> (2S,4S)-4-Hydroxy-2,3,4,5-tetrahydrodipicolinate. L-Aspartate 4-semialdehyde + Pyruvate <=> (2S,4S)-4-Hydroxy-2,3,4,5-tetrahydrodipicolinate + H2O (R10147, EC 4.3.3.7). Catalysed by 4-hydroxy-tetrahydrodipicolinate synthase: CDL62_03500.
4. (2S,4S)-4-Hydroxy-2,3,4,5-tetrahydrodipicolinate <=> 2,3,4,5-Tetrahydrodipicolinate. 2,3,4,5-Tetrahydrodipicolinate + NAD+ + H2O <=> (2S,4S)-4-Hydroxy-2,3,4,5-tetrahydrodipicolinate + NADH + H+ (R04198, EC 1.17.1.8). Catalysed by 4-hydroxy-tetrahydrodipicolinate reductase: dapB (CDL62_17865). Alternatively: 2,3,4,5-Tetrahydrodipicolinate + NADP+ + H2O <=> (2S,4S)-4-Hydroxy-2,3,4,5-tetrahydrodipicolinate + NADPH + H+ (R04199, EC 1.17.1.8). Catalysed by 4-hydroxy-tetrahydrodipicolinate reductase: dapB.
5. 2,3,4,5-Tetrahydrodipicolinate <=> LL-2,6-Diaminoheptanedioate. LL-2,6-Diaminoheptanedioate + 2-Oxoglutarate <=> 2,3,4,5-Tetrahydrodipicolinate + L-Glutamate + H2O (R07613, EC 2.6.1.83). Catalysed by LL-diaminopimelate aminotransferase: CDL62_02665.
6. LL-2,6-Diaminoheptanedioate <=> meso-2,6-Diaminoheptanedioate (R02735, EC 5.1.1.7). Catalysed by diaminopimelate epimerase: CDL62_14185.
7. meso-2,6-Diaminoheptanedioate <=> L-Lysine. meso-2,6-Diaminoheptanedioate <=> L-Lysine + CO2 (R00451, EC 4.1.1.20). Catalysed by diaminopimelate decarboxylase: lysA (CDL62_05230).

Tryptophan biosynthesis, chorismate => tryptophan (module M00023, complete in this genome):
1. Chorismate <=> Anthranilate. Chorismate + Ammonia <=> Anthranilate + Pyruvate + H2O (R00985, EC 4.1.3.27). Catalysed by anthranilate synthase component I: CDL62_05130; anthranilate synthase component II: CDL62_05125. Alternatively: Chorismate + L-Glutamine <=> Anthranilate + Pyruvate + L-Glutamate (R00986, EC 4.1.3.27). Catalysed by anthranilate synthase component I: CDL62_05130; anthranilate synthase component II: CDL62_05125.
2. Anthranilate <=> N-(5-Phospho-D-ribosyl)anthranilate. N-(5-Phospho-D-ribosyl)anthranilate + Diphosphate <=> Anthranilate + 5-Phospho-alpha-D-ribose 1-diphosphate (R01073, EC 2.4.2.18). Catalysed by anthranilate phosphoribosyltransferase: trpD (CDL62_05120).
3. N-(5-Phospho-D-ribosyl)anthranilate <=> 1-(2-Carboxyphenylamino)-1-deoxy-D-ribulose 5-phosphate (R03509, EC 5.3.1.24). Catalysed by phosphoribosylanthranilate isomerase: CDL62_05025.
4. 1-(2-Carboxyphenylamino)-1-deoxy-D-ribulose 5-phosphate <=> Indoleglycerol phosphate. 1-(2-Carboxyphenylamino)-1-deoxy-D-ribulose 5-phosphate <=> Indoleglycerol phosphate + CO2 + H2O (R03508, EC 4.1.1.48). Catalysed by indole-3-glycerol phosphate synthase: CDL62_05030.
5. Indoleglycerol phosphate <=> L-Tryptophan. L-Serine + Indoleglycerol phosphate <=> L-Tryptophan + D-Glyceraldehyde 3-phosphate + H2O (R02722, EC 4.2.1.20). Catalysed by tryptophan synthase alpha chain: CDL62_05015; tryptophan synthase beta chain: trpB (CDL62_05020), trpB (CDL62_12455).

Lycopene biosynthesis, geranylgeranyl-PP => lycopene (module M00097, complete in this genome):
1. Geranylgeranyl diphosphate <=> Prephytoene diphosphate. 2 Geranylgeranyl diphosphate <=> Diphosphate + Prephytoene diphosphate (R02065, EC 2.5.1.32). Catalysed by 15-cis-phytoene synthase: CDL62_12190.
2. Prephytoene diphosphate <=> 15-cis-Phytoene. Prephytoene diphosphate <=> Diphosphate + 15-cis-Phytoene (R04218, EC 2.5.1.32). Catalysed by 15-cis-phytoene synthase: CDL62_12190.
3. 15-cis-Phytoene <=> 15,9'-dicis-Phytofluene. Reaction R09653.
4. 15,9'-dicis-Phytofluene <=> 9,15,9'-tricis-zeta-Carotene. Reaction R09654.
5. 9,15,9'-tricis-zeta-Carotene <=> 9,9'-dicis-zeta-Carotene. Reaction R09655.
6. 9,9'-dicis-zeta-Carotene <=> 7,9,9'-tricis-Neurosporene. Reaction R09656.
7. 7,9,9'-tricis-Neurosporene <=> 7,9,7',9'-tetracis-Lycopene. Reaction R09658.
8. 7,9,7',9'-tetracis-Lycopene <=> Lycopene. Reaction R07512.
9. From the product of step 2: 15-cis-Phytoene <=> all-trans-Phytofluene. 15-cis-Phytoene + Acceptor <=> all-trans-Phytofluene + Reduced acceptor (R09692, EC 1.3.99.28, 1.3.99.29, 1.3.99.31). Catalysed by phytoene desaturase: CDL62_12195.
10. all-trans-Phytofluene <=> all-trans-zeta-Carotene. all-trans-Phytofluene + Acceptor <=> all-trans-zeta-Carotene + Reduced acceptor (R04787, EC 1.3.99.28, 1.3.99.29, 1.3.99.31). Catalysed by phytoene desaturase: CDL62_12195.
11. all-trans-zeta-Carotene <=> all-trans-Neurosporene. all-trans-zeta-Carotene + Reduced acceptor + Oxygen <=> all-trans-Neurosporene + 2 H2O + Acceptor (R04798, EC 1.3.99.26, 1.3.99.28, 1.3.99.31). Catalysed by phytoene desaturase: CDL62_12195.
12. all-trans-Neurosporene <=> Lycopene. all-trans-Neurosporene + Reduced acceptor + Oxygen <=> Lycopene + Acceptor + 2 H2O (R04800, EC 1.3.99.26, 1.3.99.31). Catalysed by phytoene desaturase: CDL62_12195.

Pantothenate biosynthesis, valine/L-aspartate => pantothenate (module M00119, complete in this genome):
1. L-Valine <=> 3-Methyl-2-oxobutanoic acid. Reaction R01214 (CDL62_08225, CDL62_18425), as in step 5 of module M00019.
2. 3-Methyl-2-oxobutanoic acid <=> 2-Dehydropantoate. 5,10-Methylenetetrahydrofolate + 3-Methyl-2-oxobutanoic acid + H2O <=> Tetrahydrofolate + 2-Dehydropantoate (R01226, EC 2.1.2.11). Catalysed by 3-methyl-2-oxobutanoate hydroxymethyltransferase: panB (CDL62_03935).
3. 2-Dehydropantoate <=> (R)-Pantoate. (R)-Pantoate + NADP+ <=> 2-Dehydropantoate + NADPH + H+ (R02472, EC 1.1.1.169). Catalysed by 2-dehydropantoate 2-reductase: CDL62_14445.
4. New starting compound: L-Aspartate <=> beta-Alanine. L-Aspartate <=> beta-Alanine + CO2 (R00489, EC 4.1.1.11). Catalysed by aspartate 1-decarboxylase: CDL62_09455.
5. (R)-Pantoate + beta-Alanine <=> Pantothenate. ATP + (R)-Pantoate + beta-Alanine <=> AMP + Diphosphate + Pantothenate (R02473, EC 6.3.2.1). Catalysed by pantoate--beta-alanine ligase: CDL62_09460.

Leucine biosynthesis, 2-oxoisovalerate => 2-oxoisocaproate (module M00432, complete in this genome):
1. 3-Methyl-2-oxobutanoic acid + Acetyl-CoA <=> alpha-Isopropylmalate. alpha-Isopropylmalate + CoA <=> Acetyl-CoA + 3-Methyl-2-oxobutanoic acid + H2O (R01213, EC 2.3.3.13). Catalysed by 2-isopropylmalate synthase: CDL62_07375.
2. alpha-Isopropylmalate <=> (2R,3S)-3-Isopropylmalate. alpha-Isopropylmalate <=> 2-Isopropylmaleate + H2O (R03968, EC 4.2.1.33). Catalysed by 3-isopropylmalate/(R)-2-methylmalate dehydratase large subunit: leuC (CDL62_07370); 3-isopropylmalate/(R)-2-methylmalate dehydratase small subunit: leuD (CDL62_07365). Then: (2R,3S)-3-Isopropylmalate <=> 2-Isopropylmaleate + H2O (R04001, EC 4.2.1.33). Catalysed by 3-isopropylmalate/(R)-2-methylmalate dehydratase large subunit: leuC; 3-isopropylmalate/(R)-2-methylmalate dehydratase small subunit: leuD.
3. (2R,3S)-3-Isopropylmalate => 4-Methyl-2-oxopentanoate. (2R,3S)-3-Isopropylmalate + NAD+ <=> (2S)-2-Isopropyl-3-oxosuccinate + NADH + H+ (R04426, EC 1.1.1.85). Catalysed by 3-isopropylmalate dehydrogenase: leuB (CDL62_07355). Then: 4-Methyl-2-oxopentanoate + CO2 <=> (2S)-2-Isopropyl-3-oxosuccinate (R01652). Non-enzymatic.

dTDP-L-Rha biosynthesis, Glc-1P => dTDP-L-Rha (module M00793, complete in this genome):
1. D-Glucose 1-phosphate <=> dTDP-glucose. dTTP + D-Glucose 1-phosphate <=> Diphosphate + dTDP-glucose (R02328, EC 2.7.7.24). Catalysed by glucose-1-phosphate thymidylyltransferase: rfbA (CDL62_17475).
2. dTDP-glucose <=> dTDP-4-oxo-6-deoxy-D-glucose. dTDP-glucose <=> dTDP-4-oxo-6-deoxy-D-glucose + H2O (R06513, EC 4.2.1.46). Catalysed by dTDP-glucose 4,6-dehydratase: rfbB (CDL62_13570).
3. dTDP-4-oxo-6-deoxy-D-glucose <=> dTDP-4-dehydro-beta-L-rhamnose (R06514, EC 5.1.3.13). Catalysed by dTDP-4-dehydrorhamnose 3,5-epimerase: rfbC (CDL62_17480).
4. dTDP-4-dehydro-beta-L-rhamnose <=> dTDP-L-rhamnose. dTDP-L-rhamnose + NADP+ <=> dTDP-4-dehydro-beta-L-rhamnose + NADPH + H+ (R02777, EC 1.1.1.133). Catalysed by dTDP-4-dehydrorhamnose reductase: rfbD (CDL62_17485).

C10-C20 isoprenoid biosynthesis, bacteria (module M00364, complete in this genome):
1. Dimethylallyl diphosphate + Isopentenyl diphosphate <=> Geranyl diphosphate. Dimethylallyl diphosphate + Isopentenyl diphosphate <=> Diphosphate + Geranyl diphosphate (R01658, EC 2.5.1.1). Catalysed by geranylgeranyl diphosphate synthase, type II: CDL62_07670.
2. Geranyl diphosphate + Isopentenyl diphosphate <=> trans,trans-Farnesyl diphosphate. Geranyl diphosphate + Isopentenyl diphosphate <=> Diphosphate + trans,trans-Farnesyl diphosphate (R02003, EC 2.5.1.10). Catalysed by geranylgeranyl diphosphate synthase, type II: CDL62_07670.
3. trans,trans-Farnesyl diphosphate + Isopentenyl diphosphate <=> Geranylgeranyl diphosphate. trans,trans-Farnesyl diphosphate + Isopentenyl diphosphate <=> Diphosphate + Geranylgeranyl diphosphate (R02061, EC 2.5.1.29). Catalysed by geranylgeranyl diphosphate synthase, type II: CDL62_07670.

Cysteine biosynthesis, serine => cysteine (module M00021, complete in this genome):
1. L-Serine <=> O-Acetyl-L-serine. L-Serine + Acetyl-CoA <=> O-Acetyl-L-serine + CoA (R00586, EC 2.3.1.30). Catalysed by serine O-acetyltransferase: CDL62_17425.
2. O-Acetyl-L-serine + Hydrogen sulfide <=> L-Cysteine. O-Acetyl-L-serine + Hydrogen sulfide <=> L-Cysteine + Acetate (R00897, EC 2.5.1.47). Catalysed by cysteine synthase: cysK (CDL62_02830).

Riboflavin biosynthesis, plants and bacteria, GTP => riboflavin/FMN/FAD (module M00125, partly present):
1. GTP <=> 2,5-Diamino-6-(5-phospho-D-ribosylamino)pyrimidin-4(3H)-one. GTP + 4 H2O <=> Formate + 2,5-Diamino-6-(5-phospho-D-ribosylamino)pyrimidin-4(3H)-one + 2 Orthophosphate (R00425, EC 3.5.4.25). Catalysed by 3,4-dihydroxy 2-butanone 4-phosphate synthase / GTP cyclohydrolase II: CDL62_02805.
2. 2,5-Diamino-6-(5-phospho-D-ribosylamino)pyrimidin-4(3H)-one <=> 5-Amino-6-(5'-phosphoribosylamino)uracil. 2,5-Diamino-6-(5-phospho-D-ribosylamino)pyrimidin-4(3H)-one + H2O <=> 5-Amino-6-(5'-phosphoribosylamino)uracil + Ammonia (R03459, EC 3.5.4.26). Catalysed by diaminohydroxyphosphoribosylaminopyrimidine deaminase / 5-amino-6-(5-phosphoribosylamino)uracil reductase: ribD (CDL62_05900).
3. 5-Amino-6-(5'-phosphoribosylamino)uracil <=> 5-Amino-6-(5'-phospho-D-ribitylamino)uracil. 5-Amino-6-(5'-phospho-D-ribitylamino)uracil + NADP+ <=> 5-Amino-6-(5'-phosphoribosylamino)uracil + NADPH + H+ (R03458, EC 1.1.1.193). Catalysed by diaminohydroxyphosphoribosylaminopyrimidine deaminase / 5-amino-6-(5-phosphoribosylamino)uracil reductase: ribD.
4. 5-Amino-6-(5'-phospho-D-ribitylamino)uracil <=> 5-Amino-6-(1-D-ribitylamino)uracil. Reaction R07280.
5. New starting compound: D-Ribulose 5-phosphate <=> L-3,4-Dihydroxybutan-2-one 4-phosphate. D-Ribulose 5-phosphate <=> L-3,4-Dihydroxybutan-2-one 4-phosphate + Formate (R07281, EC 4.1.99.12). Catalysed by 3,4-dihydroxy 2-butanone 4-phosphate synthase / GTP cyclohydrolase II: CDL62_02805.
6. 5-Amino-6-(1-D-ribitylamino)uracil + L-3,4-Dihydroxybutan-2-one 4-phosphate <=> 6,7-Dimethyl-8-(D-ribityl)lumazine. 5-Amino-6-(1-D-ribitylamino)uracil + L-3,4-Dihydroxybutan-2-one 4-phosphate <=> 6,7-Dimethyl-8-(D-ribityl)lumazine + 2 H2O + Orthophosphate (R04457, EC 2.5.1.78). Catalysed by 6,7-dimethyl-8-ribityllumazine synthase: CDL62_16375.
7. 6,7-Dimethyl-8-(D-ribityl)lumazine <=> Riboflavin. 2 6,7-Dimethyl-8-(D-ribityl)lumazine <=> Riboflavin + 5-Amino-6-(1-D-ribitylamino)uracil (R00066, EC 2.5.1.9). Catalysed by riboflavin synthase: CDL62_09390.
8. Riboflavin <=> FMN. ATP + Riboflavin <=> ADP + FMN (R00549, EC 2.7.1.26). Catalysed by riboflavin kinase / FMN adenylyltransferase: ribF (CDL62_06535).
9. FMN <=> FAD. ATP + FMN <=> Diphosphate + FAD (R00161, EC 2.7.7.2). Catalysed by riboflavin kinase / FMN adenylyltransferase: ribF.

Histidine biosynthesis, PRPP => histidine (module M00026, partly present):
1. 5-Phospho-alpha-D-ribose 1-diphosphate <=> 1-(5-Phospho-D-ribosyl)-ATP. 1-(5-Phospho-D-ribosyl)-ATP + Diphosphate <=> ATP + 5-Phospho-alpha-D-ribose 1-diphosphate (R01071, EC 2.4.2.17). Catalysed by ATP phosphoribosyltransferase: CDL62_05740.
2. 1-(5-Phospho-D-ribosyl)-ATP <=> Phosphoribosyl-AMP. Reaction R04035.
3. Phosphoribosyl-AMP <=> 5-(5-Phospho-D-ribosylaminoformimino)-1-(5-phosphoribosyl)-imidazole-4-carboxamide. Reaction R04037.
4. 5-(5-Phospho-D-ribosylaminoformimino)-1-(5-phosphoribosyl)-imidazole-4-carboxamide <=> N-(5'-Phospho-D-1'-ribulosylformimino)-5-amino-1-(5''-phospho-D-ribosyl)-4-imidazolecarboxamide. Reaction R04640.
5. N-(5'-Phospho-D-1'-ribulosylformimino)-5-amino-1-(5''-phospho-D-ribosyl)-4-imidazolecarboxamide <=> D-erythro-1-(Imidazol-4-yl)glycerol 3-phosphate. N-(5'-Phospho-D-1'-ribulosylformimino)-5-amino-1-(5''-phospho-D-ribosyl)-4-imidazolecarboxamide + L-Glutamine <=> D-erythro-1-(Imidazol-4-yl)glycerol 3-phosphate + 1-(5'-Phosphoribosyl)-5-amino-4-imidazolecarboxamide + L-Glutamate (R04558, EC 4.3.2.10). Catalysed by imidazole glycerol-phosphate synthase subunit HisF: CDL62_04745; imidazole glycerol-phosphate synthase subunit HisH: hisH (CDL62_04735).
6. D-erythro-1-(Imidazol-4-yl)glycerol 3-phosphate <=> 3-(Imidazol-4-yl)-2-oxopropyl phosphate. D-erythro-1-(Imidazol-4-yl)glycerol 3-phosphate <=> 3-(Imidazol-4-yl)-2-oxopropyl phosphate + H2O (R03457, EC 4.2.1.19). Catalysed by imidazoleglycerol-phosphate dehydratase / histidinol-phosphatase: CDL62_05720.
7. 3-(Imidazol-4-yl)-2-oxopropyl phosphate <=> L-Histidinol phosphate. L-Histidinol phosphate + 2-Oxoglutarate <=> 3-(Imidazol-4-yl)-2-oxopropyl phosphate + L-Glutamate (R03243, EC 2.6.1.9). Catalysed by histidinol-phosphate aminotransferase: hisC (CDL62_05730).
8. L-Histidinol phosphate <=> L-Histidinol. L-Histidinol phosphate + H2O <=> L-Histidinol + Orthophosphate (R03013, EC 3.1.3.15). Catalysed by imidazoleglycerol-phosphate dehydratase / histidinol-phosphatase: CDL62_05720; histidinol-phosphatase (PHP family): CDL62_16090.
9. L-Histidinol <=> L-Histidinal. L-Histidinol + NAD+ <=> L-Histidinal + NADH + H+ (R03012, EC 1.1.1.23). Catalysed by histidinol dehydrogenase: hisD (CDL62_05735).
10. L-Histidinal <=> L-Histidine. L-Histidinal + H2O + NAD+ <=> L-Histidine + NADH + H+ (R01163, EC 1.1.1.23). Catalysed by histidinol dehydrogenase: hisD.

Menaquinone biosynthesis, chorismate (+ polyprenyl-PP) => menaquinol (module M00116, partly present):
1. Chorismate <=> Isochorismate (R01717, EC 5.4.4.2). Catalysed by isochorismate synthase: CDL62_12105.
2. Isochorismate <=> 2-Succinyl-5-enolpyruvyl-6-hydroxy-3-cyclohexene-1-carboxylate. Isochorismate + 2-Oxoglutarate <=> 2-Succinyl-5-enolpyruvyl-6-hydroxy-3-cyclohexene-1-carboxylate + CO2 (R08165, EC 2.2.1.9). Catalysed by 2-succinyl-5-enolpyruvyl-6-hydroxy-3-cyclohexene-1-carboxylate synthase: menD (CDL62_12100).
3. 2-Succinyl-5-enolpyruvyl-6-hydroxy-3-cyclohexene-1-carboxylate <=> (1R,6R)-6-Hydroxy-2-succinylcyclohexa-2,4-diene-1-carboxylate. Reaction R08166.
4. (1R,6R)-6-Hydroxy-2-succinylcyclohexa-2,4-diene-1-carboxylate <=> 2-Succinylbenzoate. 2-Succinylbenzoate + H2O <=> (1R,6R)-6-Hydroxy-2-succinylcyclohexa-2,4-diene-1-carboxylate (R04031, EC 4.2.1.113). Catalysed by o-succinylbenzoate synthase: menC (CDL62_13065).
5. 2-Succinylbenzoate <=> 2-Succinylbenzoyl-CoA. ATP + 2-Succinylbenzoate + CoA <=> AMP + Diphosphate + 2-Succinylbenzoyl-CoA (R04030, EC 6.2.1.26). Catalysed by o-succinylbenzoate---CoA ligase: CDL62_13140.
6. 2-Succinylbenzoyl-CoA <=> 1,4-Dihydroxy-2-naphthoyl-CoA. 2-Succinylbenzoyl-CoA <=> 1,4-Dihydroxy-2-naphthoyl-CoA + H2O (R07263, EC 4.1.3.36). Catalysed by naphthoate synthase: CDL62_12095.
7. 1,4-Dihydroxy-2-naphthoyl-CoA <=> 1,4-Dihydroxy-2-naphthoate. Reaction R07262.
8. 1,4-Dihydroxy-2-naphthoate + all-trans-Polyprenyl diphosphate <=> Demethylmenaquinol. all-trans-Polyprenyl diphosphate + 1,4-Dihydroxy-2-naphthoate <=> Demethylmenaquinol + Diphosphate + CO2 (R10757, EC 2.5.1.74). Catalysed by 1,4-dihydroxy-2-naphthoate polyprenyltransferase: CDL62_13075.
9. Demethylmenaquinol <=> Menaquinol. Demethylmenaquinol + S-Adenosyl-L-methionine <=> Menaquinol + S-Adenosyl-L-homocysteine (R09736, EC 2.1.1.163). Catalysed by demethylmenaquinone methyltransferase / 2-methoxy-6-polyprenyl-1,4-benzoquinol methylase: CDL62_11840.

Siroheme biosynthesis, glutamyl-tRNA => siroheme (module M00846, partly present):
1. L-Glutamyl-tRNA(Glu) <=> (S)-4-Amino-5-oxopentanoate. Reaction R04109 (CDL62_00280), as in step 2 of module M00121.
2. (S)-4-Amino-5-oxopentanoate <=> 5-Aminolevulinate. Reaction R02272 (hemL), as in step 3 of module M00121.
3. 5-Aminolevulinate <=> Porphobilinogen. Reaction R00036 (CDL62_00265), as in step 4 of module M00121.
4. Porphobilinogen <=> Hydroxymethylbilane. Reaction R00084 (CDL62_00275), as in step 5 of module M00121.
5. Hydroxymethylbilane <=> Uroporphyrinogen III. Reaction R03165 (CDL62_00270, CDL62_08190, cobA), as in step 6 of module M00121.
6. Uroporphyrinogen III <=> Precorrin 2. 2 S-Adenosyl-L-methionine + Uroporphyrinogen III <=> 2 S-Adenosyl-L-homocysteine + Precorrin 2 (R03194, EC 2.1.1.107). Catalysed by uroporphyrinogen III methyltransferase / synthase: cobA.
7. Precorrin 2 <=> Sirohydrochlorin. Precorrin 2 + NAD+ <=> Sirohydrochlorin + NADH + H+ (R03947, EC 1.3.1.76). Catalysed by precorrin-2 dehydrogenase: CDL62_02850.
8. Sirohydrochlorin <=> Siroheme. Reaction R02864.

Shikimate pathway, phosphoenolpyruvate + erythrose-4P => chorismate (module M00022, partly present):
1. Phosphoenolpyruvate + D-Erythrose 4-phosphate <=> 2-Dehydro-3-deoxy-D-arabino-heptonate 7-phosphate. Reaction R01826.
2. 2-Dehydro-3-deoxy-D-arabino-heptonate 7-phosphate <=> 3-Dehydroquinate. 2-Dehydro-3-deoxy-D-arabino-heptonate 7-phosphate <=> 3-Dehydroquinate + Orthophosphate (R03083, EC 4.2.3.4). Catalysed by 3-dehydroquinate synthase: aroB (CDL62_10665).
3. 3-Dehydroquinate <=> 3-Dehydroshikimate. 3-Dehydroquinate <=> 3-Dehydroshikimate + H2O (R03084, EC 4.2.1.10). Catalysed by 3-dehydroquinate dehydratase II: aroQ (CDL62_17535).
4. 3-Dehydroshikimate <=> Shikimate. Reaction R02413.
5. Shikimate <=> Shikimate 3-phosphate. ATP + Shikimate <=> ADP + Shikimate 3-phosphate (R02412, EC 2.7.1.71). Catalysed by shikimate kinase: CDL62_06445.
6. Shikimate 3-phosphate <=> 5-O-(1-Carboxyvinyl)-3-phosphoshikimate. Phosphoenolpyruvate + Shikimate 3-phosphate <=> Orthophosphate + 5-O-(1-Carboxyvinyl)-3-phosphoshikimate (R03460, EC 2.5.1.19). Catalysed by 3-phosphoshikimate 1-carboxyvinyltransferase: CDL62_10660.
7. 5-O-(1-Carboxyvinyl)-3-phosphoshikimate <=> Chorismate. 5-O-(1-Carboxyvinyl)-3-phosphoshikimate <=> Chorismate + Orthophosphate (R01714, EC 4.2.3.5). Catalysed by chorismate synthase: CDL62_18035.

Threonine biosynthesis, aspartate => homoserine => threonine (module M00018, partly present):
1. L-Aspartate <=> 4-Phospho-L-aspartate. Reaction R00480 (CDL62_04115, CDL62_05235, CDL62_01900), as in step 1 of module M00527.
2. 4-Phospho-L-aspartate <=> L-Aspartate 4-semialdehyde. Reaction R02291 (CDL62_09365), as in step 2 of module M00527.
3. L-Aspartate 4-semialdehyde <=> L-Homoserine. L-Homoserine + NAD+ <=> L-Aspartate 4-semialdehyde + NADH + H+ (R01773, EC 1.1.1.3). Catalysed by homoserine dehydrogenase: CDL62_02875; bifunctional aspartokinase / homoserine dehydrogenase 1: CDL62_01900. Alternatively: L-Homoserine + NADP+ <=> L-Aspartate 4-semialdehyde + NADPH + H+ (R01775, EC 1.1.1.3). Catalysed by homoserine dehydrogenase: CDL62_02875; bifunctional aspartokinase / homoserine dehydrogenase 1: CDL62_01900.
4. L-Homoserine <=> O-Phospho-L-homoserine. Reaction R01771.
5. O-Phospho-L-homoserine <=> L-Threonine. O-Phospho-L-homoserine + H2O <=> L-Threonine + Orthophosphate (R01466, EC 4.2.3.1). Catalysed by threonine synthase: CDL62_16535.

Ornithine-ammonia cycle (module M00978, partly present):
1. Ammonia <=> L-Glutamine. ATP + L-Glutamate + Ammonia <=> ADP + Orthophosphate + L-Glutamine (R00253, EC 6.3.1.2). Catalysed by glutamine synthetase: CDL62_11360.
2. L-Glutamine <=> Carbamoyl phosphate. 2 ATP + L-Glutamine + HCO3- + H2O <=> 2 ADP + Orthophosphate + L-Glutamate + Carbamoyl phosphate (R00575, EC 6.3.5.5). Catalysed by carbamoyl-phosphate synthase large subunit: CDL62_05635, CDL62_09600; carbamoyl-phosphate synthase small subunit: CDL62_05560.
3. Carbamoyl phosphate <=> L-Citrulline. Carbamoyl phosphate + L-Ornithine <=> Orthophosphate + L-Citrulline (R01398, EC 2.1.3.3). Catalysed by ornithine carbamoyltransferase: argF (CDL62_18080).
4. L-Citrulline <=> N-(L-Arginino)succinate. ATP + L-Citrulline + L-Aspartate <=> AMP + Diphosphate + N-(L-Arginino)succinate (R01954, EC 6.3.4.5). Catalysed by argininosuccinate synthase: CDL62_05620.
5. N-(L-Arginino)succinate <=> L-Arginine. N-(L-Arginino)succinate <=> Fumarate + L-Arginine (R01086, EC 4.3.2.1). Catalysed by argininosuccinate lyase: argH (CDL62_05570).
6. L-Arginine <=> CO2 + Ammonia. Reaction R13308.

Glyoxylate cycle (module M00012, partly present):
1. Acetyl-CoA + Oxaloacetate <=> Citrate. Citrate + CoA <=> Acetyl-CoA + H2O + Oxaloacetate (R00351, EC 2.3.3.1, 2.3.3.5). Catalysed by citrate synthase: CDL62_04490, CDL62_05565.
2. Citrate <=> cis-Aconitate. Citrate <=> cis-Aconitate + H2O (R01325, EC 4.2.1.3). Catalysed by aconitate hydratase: CDL62_03160.
3. cis-Aconitate <=> Isocitrate. Isocitrate <=> cis-Aconitate + H2O (R01900, EC 4.2.1.3). Catalysed by aconitate hydratase: CDL62_03160.
4. Isocitrate <=> Glyoxylate. Reaction R00479.
5. Acetyl-CoA + Glyoxylate => (S)-Malate. Reaction R00472 or R00473 then R10612.
6. (S)-Malate <=> Oxaloacetate. (S)-Malate + NAD+ <=> Oxaloacetate + NADH + H+ (R00342, EC 1.1.1.37). Catalysed by malate dehydrogenase: mdh (CDL62_03995).

Trehalose biosynthesis, D-glucose-1P => trehalose (module M00565, partly present):
1. D-Glucose 1-phosphate <=> ADP-glucose. Reaction R00948.
2. ADP-glucose <=> Amylose. ADP-glucose + Amylose <=> ADP + Amylose (R02421, EC 2.4.1.21). Catalysed by starch synthase: CDL62_09465.
3. Amylose <=> Starch (R02110, EC 2.4.1.18). Catalysed by 1,4-alpha-glucan branching enzyme: CDL62_10230.
4. Starch <=> Maltodextrin. Starch + n H2O <=> (n+1) Maltodextrin (R11261, EC 3.2.1.68). Catalysed by isoamylase: glgX (CDL62_13745).
5. Maltodextrin <=> 1-alpha-D-[(1->4)-alpha-D-Glucosyl](n-1)-alpha-D-glucopyranoside. Reaction R01824.
6. 1-alpha-D-[(1->4)-alpha-D-Glucosyl](n-1)-alpha-D-glucopyranoside <=> alpha,alpha-Trehalose. 1-alpha-D-[(1->4)-alpha-D-Glucosyl](n-1)-alpha-D-glucopyranoside + H2O <=> alpha,alpha-Trehalose + Maltodextrin (R11256, EC 3.2.1.141). Catalysed by maltooligosyltrehalose trehalohydrolase: treZ (CDL62_13750).

Phenylalanine biosynthesis, chorismate => phenylpyruvate => phenylalanine (module M00024, partly present):
1. Chorismate <=> Prephenate (R01715, EC 5.4.99.5). Catalysed by chorismate mutase: CDL62_02660.
2. Prephenate <=> Phenylpyruvate. Prephenate <=> Phenylpyruvate + H2O + CO2 (R01373, EC 4.2.1.51). Catalysed by prephenate dehydratase: CDL62_02670.
3. Phenylpyruvate <=> L-Phenylalanine. L-Phenylalanine + 2-Oxoglutarate <=> Phenylpyruvate + L-Glutamate (R00694, EC 2.6.1.1, 2.6.1.9). Catalysed by aspartate aminotransferase: CDL62_05340; histidinol-phosphate aminotransferase: hisC.

dTDP-L-olivose biosynthesis (module M00801, partly present):
1. dTDP-4-oxo-6-deoxy-D-glucose <=> dTDP-3,4-dioxo-2,6-dideoxy-D-glucose. dTDP-4-oxo-6-deoxy-D-glucose <=> dTDP-3,4-dioxo-2,6-dideoxy-D-glucose + H2O (R05518, EC 4.2.1.159). Catalysed by dTDP-4-dehydro-6-deoxy-alpha-D-glucopyranose 2,3-dehydratase: CDL62_18260.
2. dTDP-3,4-dioxo-2,6-dideoxy-D-glucose <=> dTDP-4-oxo-2,6-dideoxy-D-glucose. dTDP-3,4-dioxo-2,6-dideoxy-D-glucose + NADPH + H+ <=> dTDP-4-oxo-2,6-dideoxy-D-glucose + NADP+ (R05526, EC 1.1.1.384). Catalysed by dTDP-3,4-didehydro-2,6-dideoxy-alpha-D-glucose 3-reductase: CDL62_18265.
3. dTDP-4-oxo-2,6-dideoxy-D-glucose <=> dTDP-4-oxo-2,6-dideoxy-L-mannose. Reaction R08597.
4. dTDP-4-oxo-2,6-dideoxy-L-mannose <=> dTDP-L-olivose. Reaction R06434.

Further reactions:
  (S)-3-Hydroxy-3-methylglutaryl-CoA <=> (R)-Mevalonate. (R)-Mevalonate + CoA + 2 NAD+ <=> (S)-3-Hydroxy-3-methylglutaryl-CoA + 2 NADH + 2 H+ (R02081, EC 1.1.1.88). Catalysed by hydroxymethylglutaryl-CoA reductase: CDL62_00365.
  (R)-Mevalonate <=> (R)-5-Phosphomevalonate. ATP + (R)-Mevalonate <=> ADP + (R)-5-Phosphomevalonate (R02245, EC 2.7.1.36). Catalysed by mevalonate kinase: CDL62_00350.
  Glycine <=> L-Serine. 5,10-Methylenetetrahydrofolate + Glycine + H2O <=> Tetrahydrofolate + L-Serine (R00945, EC 2.1.2.1). Catalysed by glycine hydroxymethyltransferase: glyA (CDL62_12655).
  Glycine <=> Ammonia. Glycine + Tetrahydrofolate + NAD+ <=> 5,10-Methylenetetrahydrofolate + Ammonia + CO2 + NADH + H+ (R01221, EC 1.4.1.27). Catalysed by glycine cleavage system P protein (glycine dehydrogenase): gcvP (CDL62_11465); dihydrolipoyl dehydrogenase: lpdA (CDL62_02180), lpdA (CDL62_02380), CDL62_04240; glycine cleavage system T protein (aminomethyltransferase): gcvT (CDL62_17375); glycine cleavage system H protein: gcvH (CDL62_10220).
  2-Methoxy-6-all-trans-polyprenyl-1,4-benzoquinol <=> 5-Methoxy-2-methyl-3-(all-trans-polyprenyl)benzene-1,4-diol. S-Adenosyl-L-methionine + 2-Methoxy-6-all-trans-polyprenyl-1,4-benzoquinol <=> S-Adenosyl-L-homocysteine + 5-Methoxy-2-methyl-3-(all-trans-polyprenyl)benzene-1,4-diol (R09737, EC 2.1.1.201). Catalysed by demethylmenaquinone methyltransferase / 2-methoxy-6-polyprenyl-1,4-benzoquinol methylase: CDL62_11840.
  D-Fructose 6-phosphate <=> D-Mannose 6-phosphate. D-Mannose 6-phosphate <=> D-Fructose 6-phosphate (R00772, EC 5.3.1.8). Catalysed by mannose-6-phosphate isomerase: CDL62_05240.
  D-Mannose 6-phosphate <=> D-Mannose 1-phosphate (R01818, EC 5.4.2.8). Catalysed by phosphomannomutase: glmM (CDL62_04020).
